One subsystem of AGORA2 Escherichia coli KTE87, a genome-scale metabolic model of Escherichia coli KTE87, version 2.01: 22 reactions and 24 genes.

1. acetyl-CoA C-acyltransferase (butanoyl-CoA) (r), EC 2.3.1.16
   Acetyl-CoA + Butanoyl-CoA ⇌ 3-Oxohexanoyl-CoA + CoA  (cytosol)
   Genes: (A1W7_RS01845 or WP_000531944.1 or A1W7_RS09810 or WP_000438745.1) or (A1W7_RS09810 or A1W7_RS07565 or WP_000786563.1 or A1W7_RS10360 or WP_000656011.1 or A1W7_RS01845)

2. acetyl-CoA C-acyltransferase (hexanoyl-CoA) (r), EC 2.3.1.16
   Acetyl-CoA + Hexanoyl-CoA (n-C6:0CoA) ⇌ 3-Oxooctanoyl-CoA + CoA  (cytosol)
   Genes: A1W7_RS09810 or WP_000438745.1 or A1W7_RS01845 or WP_000531944.1

3. acetyl-CoA C-acyltransferase (octanoyl-CoA) (r), EC 2.3.1.16
   Acetyl-CoA + Octanoyl-CoA (n-C8:0CoA) ⇌ 3-Oxodecanoyl-CoA + CoA  (cytosol)
   Genes: WP_000438745.1 or A1W7_RS09810 or WP_000531944.1 or A1W7_RS01845

4. acetyl-CoA C-acyltransferase (decanoyl-CoA) (r), EC 2.3.1.16
   Acetyl-CoA + Decanoyl-CoA (n-C10:0CoA) ⇌ 3-Oxododecanoyl-CoA + CoA  (cytosol)
   Genes: WP_000531944.1 or A1W7_RS01845 or WP_000438745.1 or A1W7_RS09810

5. acetyl-CoA C-acyltransferase (dodecanoyl-CoA) (r), EC 2.3.1.16
   Acetyl-CoA + Dodecanoyl-CoA (n-C12:0CoA) ⇌ 3-Oxotetradecanoyl-CoA + CoA  (cytosol)
   Genes: WP_000438745.1 or A1W7_RS09810 or WP_000531944.1 or A1W7_RS01845

6. acetyl-CoA C-acyltransferase (tetradecanoyl-CoA) (r), EC 2.3.1.16
   Acetyl-CoA + Tetradecanoyl-CoA (n-C14:0CoA) ⇌ 3-oxopalmitoyl-CoA(4-) + CoA  (cytosol)
   Genes: A1W7_RS09810 or WP_000438745.1 or A1W7_RS01845 or WP_000531944.1

7. O-Acylcarnitine acylhydrolase
   H2O + O-Acylcarnitine ⇌ R total + L-Carnitine + H+  (cytosol)
   Genes: WP_000815434.1 or A1W7_RS18075

8. crotonobetainyl-CoA: carnitine CoA transferase, EC 2.8.3.21
   L-Carnitine + crotonobetainyl-CoA ⇌ L-Carnitinyl-CoA + crotonobetaine  (cytosol)
   Genes: A1W7_RS22050

9. Butyrobetainyl-CoA conversion to crotonobetainyl-CoA
   gamma-butyrobetainyl-CoA + NAD+ ⇌ crotonobetainyl-CoA + H+ + NADH  (cytosol)

10. Acylcoa Hydrolase, Cis, Cis-11, 14-Eicosadienoyl Coenzyme A
   cis,cis-11,14-eicosadienoyl-CoA + H2O → CoA + Cis,Cis-11,14-Eicosadienoic Acid + H+  (cytosol)
   Genes: A1W7_RS19775 or A1W7_RS10800

11. (13Z,16Z)-Docosadi-13,16-enoyl-CoA hydrolase
   (13Z,16Z)-Docosadi-13,16-enoyl-CoA + H2O ⇌ CoA + 13,16-Docosadienoic acid + 2 H+  (cytosol)
   Genes: A1W7_RS19775 or A1W7_RS10800

12. fatty-acyl-ACP hydrolase, EC 3.1.2.21
   H2O + Octanoyl-ACP (n-C8:0ACP) → acyl carrier protein + H+ + octanoate (n-C8:0)  (cytosol)
   Genes: A1W7_RS19775 or A1W7_RS10800

13. Acetyl Coenzyme A Acp Transacylase, EC 2.3.1.38
   acyl carrier protein + Acetyl-CoA ⇌ Acetyl-ACP + CoA  (cytosol)
   Genes: A1W7_RS16585 and A1W7_RS16565

14. fatty-acyl-ACP hydrolase
   Decanoyl-ACP (n-C10:0ACP) + H2O ⇌ acyl carrier protein + caprate + H+  (cytosol)
   Genes: A1W7_RS10800 or A1W7_RS19775

15. Malonyl Coenzyme A-Acp Transacylase, EC 2.3.1.85
   acyl carrier protein + Malonyl-CoA ⇌ CoA + Malonyl-[acyl-carrier protein]  (cytosol)
   Genes: A1W7_RS11740 or A1W7_RS16580

16. (3S)-3-Hydroxyacyl-CoA:NAD+ oxidoreductase
   (S)-3-Hydroxyacyl-CoA + NAD+ ⇌ 3-Oxoacyl-CoA + H+ + NADH  (cytosol)
   Genes: A1W7_RS01840 or A1W7_RS09815

17. (S)-3-Hydroxybutanoyl-CoA:NADP+ oxidoreductase
   3-Hydroxybutanoyl-CoA + NADP+ ⇌ Acetoacetyl-CoA + 2 H+ + NADPH  (cytosol)
   Genes: WP_000982270.1

18. Palmitoyl Coenzyme A Hydrolase, EC 3.1.2.2
   clupanodonyl CoA + H2O → clupanodonic acid + CoA + H+  (cytosol)
   Genes: A1W7_RS19775 or A1W7_RS10800

19. Palmitoyl Coenzyme A Hydrolase, EC 3.1.2.2
   11Z,14Z,17Z-Eicosatrienoyl Coenzyme A + H2O → 11,14,17-Eicosatrienoic acid + CoA + H+  (cytosol)
   Genes: A1W7_RS10800 or A1W7_RS19775

20. Palmitoyl Coenzyme A Hydrolase, EC 3.1.2.2
   adrenyl coenzyme A + H2O → adrenic acid + CoA + H+  (cytosol)
   Genes: A1W7_RS19775 or A1W7_RS10800

21. Palmitoyl-CoA:retinol O-acyltransferase
   O2 + Palmitoyl-CoA (n-C16:0CoA) + All-trans-Retinol → Retinyl Palmitate + CoA + H2O  (cytosol)
   Genes: WP_000584522.1 or WP_000086709.1 or A1W7_RS10020

22. (5-Glutamyl)-Peptide:Amino-Acid 5-Glutamyltransferase Arachidonic Acid Metabolism, EC 3.4.19.14
   H2O + leukotriene C4(2-) ⇌ L-glutamate + Leukotriene D4  (cytosol)
   Genes: WP_000513800.1

Genes: A1W7_RS01845, WP_000531944.1, A1W7_RS09810, WP_000438745.1, A1W7_RS07565, WP_000786563.1, A1W7_RS10360, WP_000656011.1, WP_000815434.1, A1W7_RS18075, A1W7_RS16585, A1W7_RS16565, A1W7_RS19775, A1W7_RS10800, A1W7_RS22050, A1W7_RS01840, A1W7_RS09815, WP_000982270.1, A1W7_RS11740, A1W7_RS16580, WP_000584522.1, WP_000086709.1, A1W7_RS10020, WP_000513800.1

Subsystem: Fatty acid oxidation